# Sulfur cycle - Borrelia garinii subsp. bavariensis
KEGG pathway bga01320
Organism: Borrelia garinii subsp. bavariensis (Prokaryotes > Bacteria > Spirochaetota > Borreliella)
Derived from the reference map by orthology, which does not show that the pathway is active here.
Class: Pathway map

## Reactions
- Links Hydrogen sulfide and Sulfur. Hydrogen sulfide + NAD+ <=> Sulfur + NADH + H+ (R10419, EC 1.8.1.18). Catalysed by CoA-dependent NAD(P)H sulfur oxidoreductase: nox (BG0750).
- Links Hydrogen sulfide and Sulfur. Hydrogen sulfide + NADP+ <=> Sulfur + NADPH + H+ (R10438, EC 1.8.1.18). Catalysed by CoA-dependent NAD(P)H sulfur oxidoreductase: nox.

## Modules complete in this genome
- Sulfur reduction, sulfur => sulfide (M00986)
